One subsystem of 40324.967 (emmamglass/ProbioticsAndWomensHealth), a genome-scale metabolic model of Stenotrophomonas maltophilia: 6 reactions and 2 genes.
The model file names no subsystems; reactions are grouped by the subsystem or pathway that their identifiers have in BiGG, VMH, KEGG or MetaCyc, so a group may be only a fragment of its pathway.
Identifiers like lla:L176238 are KEGG genes, often of other species, which seem to stand in for this genome's matching genes.

1. 5alpha-pregnane-3,20-dione:NADP+ 5-oxidoreductase, EC 1.3.1.22, 1.3.1.30
   5alpha-Pregnane-3,20-dione + NADP <=> NADPH + Progesterone + H+  (cytosol)
   Genes: lla:L176238

2. 5alpha-Dihydrodeoxycorticosterone:NADP+ 5-oxidoreductase, EC 1.3.1.30
   DOC + NADPH + H+ <=> Allopregnane-21-ol-3,20-dione + NADP  (cytosol)
   Genes: lla:L176238

3. Cortol:NAD+ oxidoreductase, EC 1.1.1.53
   Cortol + NAD <=> Urocortisol + NADH + H+  (cytosol)
   Genes: ncy:NOCYR_1615

4. Cortolone:NAD+ oxidoreductase, EC 1.1.1.53
   Cortolone + NAD <=> Urocortisone + NADH + H+  (cytosol)
   Genes: ncy:NOCYR_1615

5. 3Alpha,20Alpha,21-Trihydroxy-5Beta-Pregnane-11-One:Nad+ Oxidoreductase, EC 1.1.1.53
   3alpha,20alpha,21-Trihydroxy-5beta-pregnane-11-one + NAD <=> 5beta-Pregnane-3alpha,21-diol-11,20-dione + NADH + H+  (cytosol)
   Genes: ncy:NOCYR_1615

6. Pregnanediol:NAD+ oxidoreductase, EC 1.1.1.53
   Diol + NAD <=> 3alpha-Hydroxy-5beta-pregnane-20-one + NADH + H+  (cytosol)
   Genes: ncy:NOCYR_1615

Subsystem: Steroid hormone biosynthesis